metaCycRxns (SysBioChalmers/RAVEN): tunicamycin biosynthesis
Organism: an organism or community that the file does not name
9 reactions.

1. RXN-18068
   UDP-N-acetylglucosamine => UDP-6-deoxy-5,6-ene-N-acetyl-D-glucosamine + H2O

2. RXN-18069
   UDP-6-deoxy-5,6-ene-N-acetyl-D-glucosamine <=> UDP-6-deoxy-5,6-ene-GalNAc

3. RXN-18070
   UDP-6-deoxy-5,6-ene-GalNAc + Uridine => UDP-N-acetyl-tunicaminyl-uracil

4. RXN-18071
   UDP-N-acetyl-tunicaminyl-uracil + H2O => N-acetyl-tunicaminyl-uracil + H+ + UDP

5. RXN-18072
   N-acetyl-tunicaminyl-uracil + UDP-N-acetylglucosamine => N-acetyl-D-glucosaminyl-N-acetyl-tunicaminyl-uracil + H+ + UDP

6. RXN-18073
   N-acetyl-D-glucosaminyl-N-acetyl-tunicaminyl-uracil + H2O => Acetate + N-acetyl-D-glucosaminyl-tunicaminyl-uracil

7. RXN-18074
   Acyl-[acyl-carrier protein] + N-acetyl-D-glucosaminyl-tunicaminyl-uracil => Acyl carrier protein + Tunicamycin + H+

8. Uridine triphosphate pyrophosphohydrolase (RXN-14139), EC 3.6.1.9
   UTP + H2O => PPi + H+ + UMP
   Evidence: PMID 12218018

9. Uridine 5'-monophosphate phosphohydrolase (RXN-14025), EC 3.1.3.5
   UMP + H2O => Phosphate + Uridine